Aromatic Compounds Degradation, Toluene Pathway in Bacillus massiliogorillae G2
Subsystem of EMBL GEMs Bacillus massiliogorillae G2, a genome-scale metabolic model of Bacillus massiliogorillae G2. It holds 17 reactions and 8 genes.
The model file names no subsystems; reactions are grouped by the subsystem or pathway that their identifiers have in BiGG, VMH, KEGG or MetaCyc, so a group may be only a fragment of its pathway.

1. Catechol 2 3 dioxygenase, EC 1.13.11.2
   O2 + Catechol => 2-Hydroxymuconate semialdehyde  (cytosol)
   Genes: WP_042348736.1

2. 2 Hydroxymuconate semialdehyde, EC 1.2.1.85
   H2O + NAD+ + 2-Hydroxymuconate semialdehyde => 3 H+ + NADH + 2-Hydroxymuconate  (cytosol)
   Genes: WP_042348411.1

3. 4 oxalocrotonate tautomerase, EC 5.3.2.6
   2-Hydroxymuconate <=> 4-oxalocrotonate  (cytosol)
   Genes: WP_042347254.1

4. 4 oxalocrotonate decarboxylase
   H+ + 4-oxalocrotonate => CO2 + 2-Oxopent-4-enoate  (cytosol)
   Genes: WP_042350690.1

5. 2 hydroxymuconic semi aldehyde, EC 3.7.1.9
   H2O + 2-Hydroxymuconate semialdehyde => Formate + 2 H+ + 2-Oxopent-4-enoate  (cytosol)
   Genes: WP_042348738.1

6. Toluene monooxygenase  pWW0, EC 1.14.13.-
   H+ + NADH + O2 + P-methyltoluene => H2O + NAD+ + 4-methylbenzyl alcohol  (cytosol)

7. Benzyl alcohol dehydrogenase, EC 1.1.1.90
   NAD+ + 4-methylbenzyl alcohol => H+ + NADH + P-methylbenzaldehyde  (cytosol)
   Genes: WP_042347850.1

8. Benzaldehyde dehydrogenase, EC 1.2.1.28, 1.2.1.3, 1.2.1.7
   H2O + NAD+ + P-methylbenzaldehyde => 2 H+ + NADH + P-toluate  (cytosol)

9. Benzoate 1 2 dioxygenase, EC 1.14.12.-
   H+ + NADH + O2 + P-toluate => NAD+ + Cis-1,2-Dihydroxy-4-methylcyclohexa-3,5-diene-1-carboxylate  (cytosol)

10. 1 2 dihydrodihydroxybenzoate dehydrogenase, EC 1.3.1.67
   NAD+ + Cis-1,2-Dihydroxy-4-methylcyclohexa-3,5-diene-1-carboxylate => CO2 + NADH + 4-Methylcatechol  (cytosol)

11. Catechol 2 3 dioxygenase, EC 1.13.11.2
   O2 + 4-Methylcatechol => H+ + 2-Hydroxy-5-methyl-cis,cis-muconic semialdehyde  (cytosol)
   Genes: WP_042348736.1

12. 2 Hydroxymuconate semialdehyde, EC 1.2.1.85
   H2O + NAD+ + 2-Hydroxy-5-methyl-cis,cis-muconic semialdehyde => 2 H+ + NADH + 2-Hydroxy-5-methyl-cis,cis-muconate  (cytosol)
   Genes: WP_042348411.1

13. 4 oxalocrotonate tautomerase  pXylene, EC 5.3.2.6
   2-Hydroxy-5-methyl-cis,cis-muconate <=> 2-oxo-5-methyl-cis-muconate  (cytosol)
   Genes: WP_042347254.1

14. 4 oxalocrotonate decarboxylase p xylene, EC 4.1.1.77
   H+ + 2-oxo-5-methyl-cis-muconate => CO2 + 2-Hydroxy-cis-hex-2,4-dienoate  (cytosol)
   Genes: WP_042350690.1

15. 2 oxopent 4 enoate hydratase p xylene, EC 4.2.1.132
   H2O + 2-Hydroxy-cis-hex-2,4-dienoate => 4-Hydroxy-2-oxohexanoic acid  (cytosol)
   Genes: WP_042347251.1

16. 4-hydroxy-2-oxopentanoate aldolase(p-xylene), EC 4.1.3.43
   4-Hydroxy-2-oxohexanoic acid => Propanal + Pyruvate  (cytosol)
   Genes: WP_042347245.1

17. 2 hydroxymuconic semi aldehyde  p xylene, EC 3.7.1.9
   H2O + 2-Hydroxy-5-methyl-cis,cis-muconic semialdehyde => Formate + H+ + 2-Hydroxy-cis-hex-2,4-dienoate  (cytosol)
   Genes: WP_042348738.1

Genes: WP_042347850.1, WP_042348736.1, WP_042350690.1, WP_042347254.1, WP_042348411.1, WP_042348738.1, WP_042347245.1, WP_042347251.1